One subsystem of ecoli (jotech/gapseq), a genome-scale metabolic model of an organism or community that the file does not name: 3 reactions and 1 gene.

reaction | equation | compartment | EC | gene rule | PMID
Allantoin amidohydrolase | H2O + Allantoin -> Allantoate | cytosol | 3.5.2.5 | NP_415045.1 | -
Allantoin amidohydrolase | H2O + (R)-Allantoin -> Allantoate | cytosol | 3.5.2.5 | NP_415045.1 | -
(S)(+)-Allantoin amidohydrolase | H2O + (S)-(+)-allantoin -> Allantoate | cytosol | 3.5.2.5 | NP_415045.1 | -

Subsystem: allantoin degradation to ureidoglycolate I (urea producing)